# Tryptophan metabolism - Streptococcus suis P1/7 (serotype 2)
KEGG pathway ssi00380
Organism: Streptococcus suis P1/7 (serotype 2) (Prokaryotes > Bacteria > Bacilli > Streptococcus)
Projected from a reference pathway through KEGG orthologs, so not all of it need apply to this organism.
Class: Metabolism > Amino acid metabolism

Reactions
* (Indol-3-yl)acetamide => Indole-3-acetate. (Indol-3-yl)acetamide + H2O <=> Indole-3-acetate + Ammonia (R03096, EC 3.5.1.4). Catalysed by amidase: SSU0283.
* 2-Oxoadipate => Glutaryl-CoA. 2-Oxoadipate + CoA + NAD+ <=> Glutaryl-CoA + CO2 + NADH + H+ (R01933, EC 1.2.1.-). Catalysed by dihydrolipoyl dehydrogenase: acoL (SSU1634).
* Acetoacetyl-CoA => Acetyl-CoA. 2 Acetyl-CoA <=> CoA + Acetoacetyl-CoA (R00238, EC 2.3.1.9). Catalysed by acetyl-CoA C-acetyltransferase: atoB (SSU1452).
